A KEGG organism pathway
Organism: Burkholderia multivorans DDS 15A-1 (Prokaryotes > Bacteria > Betaproteobacteria > Burkholderia)
Projected from a reference pathway through KEGG orthologs, so not all of it need apply to this organism.

Reactions
Phosphoenolpyruvate <=> 3-Phosphonopyruvate (R00661, EC 5.4.2.9). Catalysed by phosphoenolpyruvate phosphomutase: aepX (DM80_3632).
3-Phosphonopyruvate => Phosphonoacetaldehyde. 3-Phosphonopyruvate <=> Phosphonoacetaldehyde + CO2 (R04053, EC 4.1.1.82). Catalysed by phosphonopyruvate decarboxylase: aepY (DM80_3633).
Phosphonoacetaldehyde => Phosphonoacetate. Phosphonoacetaldehyde + NAD+ + H2O <=> Phosphonoacetate + NADH + H+ (R04251, EC 1.2.1.-). Catalysed by phosphonoacetaldehyde dehydrogenase: phnY (DM80_4811), phnY (DM80_1721), phnY (DM80_3679).
Phosphonoacetate => Acetate. Phosphonoacetate + H2O <=> Acetate + Orthophosphate (R00318, EC 3.11.1.2). Catalysed by phosphonoacetate hydrolase: phnA (DM80_1720), phnA (DM80_4810).
2-Aminoethylphosphonate => Phosphonoacetaldehyde. 2-Aminoethylphosphonate + Pyruvate <=> Phosphonoacetaldehyde + L-Alanine (R04152, EC 2.6.1.37). Catalysed by 2-aminoethylphosphonate-pyruvate transaminase: DM80_3634, phnW (DM80_1716), phnW (DM80_4805).

Name of this pathway: Phosphonate and phosphinate metabolism - Burkholderia multivorans DDS 15A-1
KEGG pathway bmk00440
Class: Metabolism > Metabolism of other amino acids
